Pathway: Bacterial secretion system - Haemophilus influenzae R2846 (nontypeable)
KEGG pathway hie03070
Organism: Haemophilus influenzae R2846 (nontypeable) (Prokaryotes > Bacteria > other Gammaproteobacteria > Haemophilus)
Derived from the reference map by orthology, which does not show that the pathway is active here.
Class: Environmental Information Processing > Membrane transport

Genes
* secD (R2846_0362): General secretory pathway component SecD [K03072]
* secF (R2846_0363): General secretory pathway component SecF [K03074]
* secE (R2846_1614): Probable preprotein translocase SecE subunit [K03073]
* secG (R2846_0135): Protein-export membrane protein SecG [K03075]
* secY (R2846_1530): Protein translocase subunit SecY [K03076]
* yajC (R2846_0361): General secretory pathway component YajC [K03210]
* yidC (R2846_1311): Inner membrane translocation protein YidC [K03217]
* secA (R2846_1408): Preprotein translocase, subunit SecA [K03070; EC 7.4.2.8]
* ftsY (R2846_1555): Signal recognition particle receptor FtsY [K03110]
* secB (R2846_1583): Protein export chaperone SecB [K03071]
* ffh (R2846_0536): 4.5S-RNP protein, GTP-binding export factor, part of signal recognition particle with 4.5 RNA [K03106; EC 3.6.5.4]
* tatA (R2846_0452): Sec-independent protein secretion pathway component TatA [K03116]
* tatB (R2846_0451): Sec-independent protein secretion pathway component TatB [K03117]
* tatC (R2846_0450): Sec-independent protein secretion pathway component TatC [K03118]
